One subsystem of Model Exported from COBRA Toolbox (emilpaulitz/PCM), a genome-scale metabolic model of Arabidopsis thaliana: 7 reactions and 2 genes.

reaction | equation | compartment | EC | gene rule | PMID
transport of tryptophan | L-Tryptophan [chloroplast] => Melatonin biosynthesis ex-/import constraint [chloroplast] + L-Tryptophan [cytosol] | several | - | - | -
transport of serotonin | Melatonin biosynthesis ex-/import constraint [chloroplast] + Serotonin [cytosol] => Serotonin [chloroplast] | several | - | - | -
acetyl-CoA:aralkylamine N-acetyltransferase | [FA0705] CoA 2:0 [Acetyl coenzyme A] + Serotonin => Coenzyme A + N-Acetylserotonin | chloroplast | 2.3.1.87 | NSI or AT1G26220 | -
transport of N-Acetylserotonin | N-Acetylserotonin [chloroplast] => Melatonin precursor export pseudo metabolite [chloroplast] + N-Acetylserotonin [cytosol] | several | - | - | -
transport of 5-methoxytryptamine | Melatonin biosynthesis ex-/import constraint [chloroplast] + 5-Methoxytryptamine [cytosol] => 5-Methoxytryptamine [chloroplast] | several | - | - | -
SNAT reaction producing melatonin | [FA0705] CoA 2:0 [Acetyl coenzyme A] + 5-Methoxytryptamine => Coenzyme A + Melatonin | chloroplast | - | NSI | -
transport of melatonin | Melatonin [chloroplast] => Melatonin precursor export pseudo metabolite [chloroplast] + Melatonin [cytosol] | several | - | - | -

Subsystem: MetaCyc:serotonin and melatonin biosynthesis II